Nitrogen metabolism in Saccharomyces cerevisiae S288C
Subsystem of Model Exported from COBRA Toolbox (hongzhonglu/yeast_GEM_multi_omics_analysis), a genome-scale metabolic model of Saccharomyces cerevisiae S288C. It holds 6 reactions and 2 genes.

reaction | equation | compartment | EC | gene rule | PMID
bicarbonate formation | CO2 + H2O <-> bicarbonate + H+ | cytoplasm | - | - | -
bicarbonate formation | CO2 + H2O <-> bicarbonate + H+ | cytoplasm | - | - | -
bicarbonate formation | CO2 + H2O <-> bicarbonate + H+ | cytoplasm | - | NCE103 | -
bicarbonate formation | CO2 + H2O <-> bicarbonate + H+ | cytoplasm | - | - | -
nitric oxide, NADH2:oxygen oxidoreductase | NADH + 2 oxygen + 2 nitric oxide -> H+ + NAD + 2 nitrate | cytoplasm | - | YHB1 | -
nitric oxide, NADPH2:oxygen oxidoreductase | NADPH + 2 oxygen + 2 nitric oxide -> H+ + NADP(+) + 2 nitrate | cytoplasm | - | YHB1 | -

Genes: NCE103, YHB1